A KEGG organism pathway
Organism: Wolbachia endosymbiont of Aedes aegypti (Prokaryotes > Bacteria > Alphaproteobacteria > Wolbachia)
Genes are placed on KEGG's reference pathway by orthology. The organism may not use every step.

[Reaction sequence 1]
1. UDP => dUDP. dUDP + Thioredoxin disulfide + H2O <=> Thioredoxin + UDP (R02018, EC 1.17.4.1). Catalysed by ribonucleoside-diphosphate reductase alpha chain: L0Z57_00950; ribonucleoside-diphosphate reductase beta chain: L0Z57_01040.
2. dUDP <=> dUTP. ATP + dUDP <=> ADP + dUTP (R02331, EC 2.7.4.6). Catalysed by nucleoside-diphosphate kinase: ndk (L0Z57_05860).
3. dUTP => dUMP. dUTP + H2O <=> dUMP + Diphosphate (R02100, EC 3.6.1.23). Catalysed by dUTP diphosphatase: dut (L0Z57_01210).
4. dUMP => dTMP. 5,10-Methylenetetrahydrofolate + dUMP + NADPH + H+ <=> Tetrahydrofolate + dTMP + NADP+ (R06613, EC 2.1.1.148). Catalysed by thymidylate synthase (FAD): thyX (L0Z57_05935).
5. dTMP => dTDP. ATP + dTMP <=> ADP + dTDP (R02094, EC 2.7.4.9). Catalysed by dTMP kinase: tmk (L0Z57_06225).
6. dTDP <=> dTTP. ATP + dTDP <=> ADP + dTTP (R02093, EC 2.7.4.6). Catalysed by nucleoside-diphosphate kinase: ndk.

[Reaction sequence 2]
1. UMP <=> UDP. ATP + UMP <=> ADP + UDP (R00158, EC 2.7.4.22). Catalysed by uridylate kinase: pyrH (L0Z57_02625).
2. UDP <=> UTP. ATP + UDP <=> ADP + UTP (R00156, EC 2.7.4.6). Catalysed by nucleoside-diphosphate kinase: ndk.
3. UTP => CTP. ATP + UTP + Ammonia <=> ADP + Orthophosphate + CTP (R00571, EC 6.3.4.2). Catalysed by CTP synthase: L0Z57_02325. Alternatively: ATP + UTP + L-Glutamine + H2O <=> ADP + Orthophosphate + CTP + L-Glutamate (R00573, EC 6.3.4.2). Catalysed by CTP synthase: L0Z57_02325.
4. CTP <=> CDP. ATP + CDP <=> ADP + CTP (R00570, EC 2.7.4.6). Catalysed by nucleoside-diphosphate kinase: ndk.

[Reaction sequence 3]
1. ADP => dADP. dADP + Thioredoxin disulfide + H2O <=> Thioredoxin + ADP (R02017, EC 1.17.4.1). Catalysed by ribonucleoside-diphosphate reductase alpha chain: L0Z57_00950; ribonucleoside-diphosphate reductase beta chain: L0Z57_01040.
2. dADP => dATP. ATP + dADP <=> ADP + dATP (R01137, EC 2.7.4.6). Catalysed by nucleoside-diphosphate kinase: ndk.
3. New starting compound: GDP => dGDP. dGDP + Thioredoxin disulfide + H2O <=> GDP + Thioredoxin (R02019, EC 1.17.4.1). Catalysed by ribonucleoside-diphosphate reductase alpha chain: L0Z57_00950; ribonucleoside-diphosphate reductase beta chain: L0Z57_01040.
4. dGDP => dGTP. ATP + dGDP <=> ADP + dGTP (R01857, EC 2.7.4.6). Catalysed by nucleoside-diphosphate kinase: ndk.
5. New starting compound: CDP => dCDP. dCDP + Thioredoxin disulfide + H2O <=> Thioredoxin + CDP (R02024, EC 1.17.4.1). Catalysed by ribonucleoside-diphosphate reductase alpha chain: L0Z57_00950; ribonucleoside-diphosphate reductase beta chain: L0Z57_01040.
6. dCDP <=> dCTP. ATP + dCDP <=> ADP + dCTP (R02326, EC 2.7.4.6). Catalysed by nucleoside-diphosphate kinase: ndk.
7. New starting compound: UDP => dUDP. Reaction R02018 (L0Z57_00950, L0Z57_01040), as in step 1 of reaction sequence 1.
8. dUDP <=> dUTP. Reaction R02331 (ndk), as in step 2 of reaction sequence 1.

[Reaction sequence 4]
1. L-Glutamine => Carbamoyl phosphate. 2 ATP + L-Glutamine + HCO3- + H2O <=> 2 ADP + Orthophosphate + L-Glutamate + Carbamoyl phosphate (R00575, EC 6.3.5.5). Catalysed by carbamoyl-phosphate synthase large subunit: carB (L0Z57_06420); carbamoyl-phosphate synthase small subunit: carA (L0Z57_03405).
2. Carbamoyl phosphate => N-Carbamoyl-L-aspartate. Carbamoyl phosphate + L-Aspartate <=> Orthophosphate + N-Carbamoyl-L-aspartate (R01397, EC 2.1.3.2). Catalysed by aspartate carbamoyltransferase catalytic subunit: L0Z57_04435.
3. N-Carbamoyl-L-aspartate <=> (S)-Dihydroorotate. (S)-Dihydroorotate + H2O <=> N-Carbamoyl-L-aspartate (R01993, EC 3.5.2.3). Catalysed by dihydroorotase: L0Z57_01130.
4. (S)-Dihydroorotate <=> Orotate. (S)-Dihydroorotate + Quinone <=> Orotate + Hydroquinone (R01868, EC 1.3.5.2). Catalysed by dihydroorotate dehydrogenase: L0Z57_06160.
5. Orotate + 5-Phospho-alpha-D-ribose 1-diphosphate <=> Orotidine 5'-phosphate. Orotidine 5'-phosphate + Diphosphate <=> Orotate + 5-Phospho-alpha-D-ribose 1-diphosphate (R01870, EC 2.4.2.10). Catalysed by orotate phosphoribosyltransferase: pyrE (L0Z57_01120).
6. Orotidine 5'-phosphate => UMP. Orotidine 5'-phosphate <=> UMP + CO2 (R00965, EC 4.1.1.23). Catalysed by orotidine-5'-phosphate decarboxylase: pyrF (L0Z57_02285).

[Further reactions]
* UMP => Uridine. UMP + H2O <=> Uridine + Orthophosphate (R00963, EC 3.1.3.5). Catalysed by 5'/3'-nucleotidase: surE (L0Z57_05360).
* dUMP => dUDP. ATP + dUMP <=> ADP + dUDP (R02098, EC 2.7.4.9). Catalysed by dTMP kinase: tmk.
* dUMP => Deoxyuridine. dUMP + H2O <=> Deoxyuridine + Orthophosphate (R02102, EC 3.1.3.5). Catalysed by 5'/3'-nucleotidase: surE.
* dTMP => Thymidine. dTMP + H2O <=> Thymidine + Orthophosphate (R01569, EC 3.1.3.5). Catalysed by 5'/3'-nucleotidase: surE.
* dTTP => dTMP. dTTP + H2O <=> dTMP + Diphosphate (R11323, EC 3.6.1.-). Catalysed by nucleoside triphosphate pyrophosphatase: L0Z57_01655.
* UTP => UMP. UTP + H2O <=> UMP + Diphosphate (R00662, EC 3.6.1.-). Catalysed by nucleoside triphosphate pyrophosphatase: L0Z57_01655.
* CTP => CMP. CTP + H2O <=> CMP + Diphosphate (R00515, EC 3.6.1.-). Catalysed by nucleoside triphosphate pyrophosphatase: L0Z57_01655.
* CMP => Cytidine. CMP + H2O <=> Cytidine + Orthophosphate (R00511, EC 3.1.3.5). Catalysed by 5'/3'-nucleotidase: surE.
* dCMP => Deoxycytidine. dCMP + H2O <=> Deoxycytidine + Orthophosphate (R01664, EC 3.1.3.5). Catalysed by 5'/3'-nucleotidase: surE.
* 2'-Deoxy-5-hydroxymethylcytidine-5'-diphosphate => 2'-Deoxy-5-hydroxymethylcytidine-5'-triphosphate. 2'-Deoxy-5-hydroxymethylcytidine-5'-diphosphate + ATP <=> 2'-Deoxy-5-hydroxymethylcytidine-5'-triphosphate + ADP (R00139, EC 2.7.4.6). Catalysed by nucleoside-diphosphate kinase: ndk.
* dCTP => dUTP. dCTP + H2O <=> dUTP + Ammonia (R02325, EC 3.5.4.13). Catalysed by dCTP deaminase: dcd (L0Z57_01900).
* 3'-UMP => Uridine. 3'-UMP + H2O <=> Uridine + Orthophosphate (R01877, EC 3.1.3.6). Catalysed by 5'/3'-nucleotidase: surE.
* 3'-CMP => Cytidine. 3'-CMP + H2O <=> Cytidine + Orthophosphate (R02370, EC 3.1.3.6). Catalysed by 5'/3'-nucleotidase: surE.

[Compounds on the reference map, across all species]
UDP; DNA; RNA; CMP; CTP; L-Glutamine; UTP; Urea; beta-Alanine; UMP; Uracil; CDP; 5-Phospho-alpha-D-ribose 1-diphosphate; Carbamoyl phosphate; Thymine; Thymidine; 3-Oxopropanoate; dCMP; Orotate; Uridine; (S)-Dihydroorotate; dTDP; dTMP; dUMP; Cytosine; Malonate; 5,6-Dihydrouracil; N-Carbamoyl-L-aspartate; dCTP; dTTP; dUTP; Cytidine; Deoxyuridine; 2-Deoxy-D-ribose 1-phosphate; dCDP; Barbiturate; Deoxycytidine; 3',5'-Cyclic CMP; 3-Hydroxypropanoate; Orotidine 5'-phosphate; Pseudouridine 5'-phosphate; (R)-3-Amino-2-methylpropanoate; dUDP; 3'-UMP; Carbamate; Pseudouridine; Methylmalonate; 2',3'-Cyclic CMP; 2',3'-Cyclic UMP; 5-Methylcytosine; 3-Ureidopropionate; 5-Hydroxymethyldeoxycytidylate; 5-Methylbarbiturate; 3'-CMP; P1,P4-Bis(5'-uridyl) tetraphosphate; 2'-Deoxy-5-hydroxymethylcytidine-5'-diphosphate; 2'-Deoxy-5-hydroxymethylcytidine-5'-triphosphate; 3-Oxo-3-ureidopropanoate; (Z)-3-Ureidoacrylate peracid; (Z)-3-Peroxyaminoacrylate; Aminoacrylate; Ureidoacrylate; 3-Oxo-3-ureidoisobutyrate; (R)-5,6-Dihydrothymine; (R)-3-Ureidoisobutyrate; 3',5'-Cyclic UMP

The pathway described above: Pyrimidine metabolism - Wolbachia endosymbiont of Aedes aegypti
KEGG pathway weg00240
Class: Metabolism > Nucleotide metabolism

[Modules complete in this genome]
* Pyrimidine ribonucleotide biosynthesis, UMP => UDP/UTP,CDP/CTP (M00052)
* Deoxyribonucleotide biosynthesis, ADP/GDP/CDP/UDP => dATP/dGTP/dCTP/dUTP (M00053)
* Pyrimidine deoxyribonucleotide biosynthesis, UDP => dTTP (M00938)

[Related pathways]
* Pentose phosphate pathway; Arginine biosynthesis; Alanine, aspartate and glutamate metabolism; Valine, leucine and isoleucine degradation
